One subsystem of 2702.472 (emmamglass/bacterialvaginosis_interactions), a genome-scale metabolic model of Gardnerella vaginalis: 12 reactions and 16 genes.
The model file names no subsystems; reactions are grouped by the subsystem or pathway that their identifiers have in BiGG, VMH, KEGG or MetaCyc, so a group may be only a fragment of its pathway.
The model names genes by KEGG entries, such as gva:HMPREF0424_0674. These are probably homologs, not this organism's own genes.

- Citrulline + ATP + L-Aspartate → L-Argininosuccinate + PPi + AMP + 2 H+ in the cytosol. ARGSS (EC 6.3.4.5), encoded by gva:HMPREF0424_0674.
- L-Argininosuccinate ⇌ L-Arginine + Fumarate in the cytosol. 2-(Nomega-L-arginino)succinate arginine-lyase (fumarate-forming) (EC 4.3.2.1), encoded by gva:HMPREF0424_0675.
- L-Aspartate ⇌ D-Aspartate in the cytosol. Aspartate Racemase (EC 5.1.1.13), encoded by gva:HMPREF0424_0465.
- 2 H2O + NADP + 1-Pyrroline-5-carboxylate ⇌ NADPH + L-Glutamate + H+ in the cytosol. (S)-1-Pyrroline-5-Carboxylate:Nadp+ Oxidoreductase (EC 1.5.1.12), no gene assigned.
- ATP + NH3 + L-Glutamate → ADP + Phosphate + L-Glutamine + H+ in the cytosol. Glutamate-Ammonia Ligase (EC 6.3.1.2), encoded by gva:HMPREF0424_1112 or gvh:HMPREF9231_1121 or gva:HMPREF0424_1140.
- H2O + ATP + L-Aspartate + L-Glutamine → L-Asparagine + PPi + AMP + L-Glutamate + 2 H+ in the cytosol. AS (EC 6.3.5.4), encoded by gva:HMPREF0424_0474.
- NADP + 2 L-Glutamate ⇌ NADPH + 2-Oxoglutarate + L-Glutamine + H+ in the cytosol. GOGAT (EC 1.4.1.13), encoded by dms:E8L03_11935 or mcg:GL4_3123.
- H2O + NADP + L-Glutamate ⇌ NADPH + NH3 + 2-Oxoglutarate + H+ in the cytosol. Glutamate Dehydrogenase 2 (EC 1.4.1.3, 1.4.1.4), encoded by dms:E8L03_11935 or mcg:GL4_3123.
- 2-Oxoglutarate + L-Alanine ⇌ Pyruvate + L-Glutamate in the cytosol. ALT (EC 2.6.1.2), encoded by gva:HMPREF0424_1311 or gva:HMPREF0424_0819.
- 2-Oxoglutarate + L-Aspartate ⇌ L-Glutamate + Oxaloacetate in the cytosol. 2-oxoglutarate-glutamate aminotransferase (EC 2.6.1.1), encoded by gva:HMPREF0424_1220.
- L-Glutamine + D-fructose-6-phosphate ⇌ L-Glutamate + D-Glucosamine phosphate in the cytosol. Glucosamine--Fructose-6-Phosphate Aminotransferase (Isomerizing) (EC 2.6.1.16), encoded by gva:HMPREF0424_1065.
- H2O + L-Glutamine → NH3 + L-Glutamate in the cytosol. GLUN (EC 3.5.1.2, 3.5.1.38, 6.3.5.4), encoded by gva:HMPREF0424_0918 or haxi:HAALTHF_04080n or gva:HMPREF0424_0917.

Genes: gva:HMPREF0424_0474, gva:HMPREF0424_0918, haxi:HAALTHF_04080n, gva:HMPREF0424_0917, gva:HMPREF0424_0674, gva:HMPREF0424_0465, gva:HMPREF0424_1112, gvh:HMPREF9231_1121, gva:HMPREF0424_1140, dms:E8L03_11935, mcg:GL4_3123, gva:HMPREF0424_1311, gva:HMPREF0424_0819, gva:HMPREF0424_0675, gva:HMPREF0424_1220, gva:HMPREF0424_1065

Subsystem: Alanine, aspartate and glutamate metabolism